One subsystem of AGORA 1.03 Collinsella stercoris DSM 13279, a genome-scale metabolic model of Collinsella stercoris DSM 13279: 5 reactions and 6 genes.

reaction | equation | compartment | EC | gene rule | PMID
4-amino-5-hydroxymethyl-2-methylpyrimidine synthetase | 5-amino-1-(5-phospho-D-ribosyl)imidazole + H2O => 4-Amino-5-hydroxymethyl-2-methylpyrimidine + glycolaldehyde + 0.5 O2 + phosphate | cytosol | - | 445975.6.peg.1138 | -
hydroxymethylpyrimidine kinase (ATP) | 4-Amino-5-hydroxymethyl-2-methylpyrimidine + ATP => 4-Amino-2-methyl-5-phosphomethylpyrimidine + ADP + H+ | cytosol | 2.7.1.49 | 445975.6.peg.1140 | -
phosphomethylpyrimidine kinase | 4-Amino-2-methyl-5-phosphomethylpyrimidine + ATP => 2-Methyl-4-amino-5-hydroxymethylpyrimidine diphosphate + ADP | cytosol | 2.7.4.7 | 445975.6.peg.1140 | -
hydroxyethylthiazole kinase | 4-Methyl-5-(2-hydroxyethyl)-thiazole + ATP => 4-Methyl-5-(2-phosphoethyl)-thiazole + ADP + H+ | cytosol | 2.7.1.50 | 445975.6.peg.1139 | -
thiazole phosphate synthesis | ATP + L-cysteine + 1-deoxy-D-xylulose 5-phosphate + L-tyrosine => 4-Hydroxy-benzyl alcohol + 4-Methyl-5-(2-phosphoethyl)-thiazole + L-alanine + AMP + CO2 + H2O + H+ + Diphosphate | cytosol | - | 445975.6.peg.1041 or 445975.6.peg.1656 or 445975.6.peg.580 | -

Genes: 445975.6.peg.1138, 445975.6.peg.1139, 445975.6.peg.1140, 445975.6.peg.1041, 445975.6.peg.1656, 445975.6.peg.580

Subsystem: Thiamine metabolism